One subsystem of Model Exported from COBRA Toolbox (duartetorreserick/Genome-scale_metabolic_reconstruction), a genome-scale metabolic model of an organism or community that the file does not name: 4 reactions and 2 genes.
The model file names no subsystems; reactions are grouped by the subsystem or pathway that their identifiers have in BiGG, VMH, KEGG or MetaCyc, so a group may be only a fragment of its pathway.

- H2O + NADPH → (S)-NADPHX in the cytosol. RXN-20457, no gene assigned.
- ADP + (S)-NADPHX ⇌ H+ + phosphate + AMP + NADPH in the cytosol. (6S)-6beta-hydroxy-1,4,5,6-tetrahydronicotinamide-adenine-dinucleotide-phosphate hydro-lyase (ADP-hydrolysing; NADPH-forming) (EC 4.2.1.136), encoded by G_PHVUL.003G091700.
- H2O + NADPH → (R)-NADPHX in the cytosol. RXN-20456, no gene assigned.
- (R)-NADPHX → (S)-NADPHX in the cytosol. (6R)-6beta-hydroxy-1,4,5,6-tetrahydronicotinamide-adenine-dinucleotide-phosphate 6-epimerase (EC 5.1.99.6), encoded by G_PHVUL.009G037700.

Genes: G_PHVUL.003G091700, G_PHVUL.009G037700

Subsystem: NADPH repair (prokaryotes)